model_pulcherrima_curado_C4a_todas (saranicolesousa/S4WC): Reactions with no subsystem (part 2 of 3)
Organism: an organism or community that the file does not name
481 reactions and 142 genes.

160. acyl-[acyl-carrier protein]:NADP+ oxidoreductase (1.3.1.10) (UF00559_C)
   (2E)-pimelate-methylester-[acp] + NADPH(4-) + H+ -> pimelate-methylester-[acp] + NADP(3-)  (cytosol)
   KEGG R01404

161. enoyl-[acyl-carrier-protein] reductase (NADPH) (1.3.1.10|1.3.1.39|1.3.1.104) (UF00569_C)
   NADPH(4-) + (2E)-dodecenoyl-[acp] -> H+ + NADP(3-) + dodecanoyl-[acp]  (cytosol)
   Genes: QBM87197.1
   KEGG R01404

162. enoyl-[acyl-carrier-protein] reductase (NADPH) (1.3.1.10|1.3.1.39|1.3.1.104) (UF00570_C)
   NADPH(4-) + (2E)-hexadecenoyl-[acp] -> H+ + NADP(3-) + palmitoyl-[acp]  (cytosol)
   Genes: QBM87197.1
   KEGG R01404

163. beta-ketoacyl synthetase (2.3.1.41) (UF01023_C), EC 2.3.1.85, 2.3.1.86, 2.3.1.179, 2.3.1.-
   palmitoyl-[acp] + malonyl-[acp] -> 3-oxo-stearoyl-[acp] + holo-[acp] + carbon dioxide + H+  (cytosol)
   Genes: QBM87649.1 or QBM86190.1
   KEGG R02768

164. enoyl-[acyl-carrier-protein] reductase (NADPH) (1.3.1.10|1.3.1.39|1.3.1.104) (UF00571_C)
   NADPH(4-) + (2E)-octadecenoyl-[acp] -> H+ + NADP(3-) + stearoyl-[acp]  (cytosol)
   Genes: QBM87197.1
   KEGG R01404

165. enoyl-[acyl-carrier-protein] reductase (NADPH) (1.3.1.10|1.3.1.39|1.3.1.104) (UF00572_C)
   NADPH(4-) + (2E)-tetradecenoyl-[acp] -> H+ + NADP(3-) + tetradecanoyl-[acp]  (cytosol)
   Genes: QBM87197.1
   KEGG R01404

166. enoyl-[acyl-carrier-protein] reductase (NADPH) (1.3.1.10|1.3.1.39|1.3.1.104) (UF00574_C)
   NADPH(4-) + (2E)-hexenoyl-[acp] -> H+ + hexanoyl-[acp] + NADP(3-)  (cytosol)
   Genes: QBM87197.1
   KEGG R01404

167. beta-ketoacyl synthetase (2.3.1.41) (UF01028_C), EC 2.3.1.85, 2.3.1.86, 2.3.1.179, 2.3.1.-
   hexanoyl-[acp] + malonyl-[acp] + H+ -> 3-oxo-octanoyl-[acp] + holo-[acp] + carbon dioxide  (cytosol)
   Genes: QBM87649.1 or QBM86190.1
   KEGG R02768

168. enoyl-[acyl-carrier-protein] reductase (NADPH) (1.3.1.10|1.3.1.39|1.3.1.104) (UF00575_C)
   NADPH(4-) + (2E)-octenoyl-[acp] -> H+ + NADP(3-) + octanoyl-[acp]  (cytosol)
   Genes: QBM87197.1
   KEGG R01404

169. beta-ketoacyl synthetase (2.3.1.41)_0_0_0_0_1_0_0_0_0_1_0_0_0_0_1_0_0_0_0_1_0_0_0_0_1 (UF01025_C), EC 2.3.1.85, 2.3.1.86, 2.3.1.179, 2.3.1.-
   octanoyl-[acp] + malonyl-[acp] + H+ -> 3-oxo-decanoyl-[acp] + holo-[acp] + carbon dioxide  (cytosol)
   Genes: QBM87649.1 or QBM86190.1
   KEGG R02768

170. enoyl-[acyl-carrier-protein] reductase (NADPH) (1.3.1.10|1.3.1.39|1.3.1.104) (UF00576_C)
   (2E)-butenoyl-[acp] + NADPH(4-) -> butyryl-[acp] + H+ + NADP(3-)  (cytosol)
   Genes: QBM87197.1
   KEGG R01404

171. acyl-CoA oxidase (1.3.3.6) (UF00617_X)
   (7Z,10Z,13Z)-hexadecatrienoyl-CoA + dioxygen -> (2E,7Z,10Z,13Z)-hexadecatetraenoyl-CoA + hydrogen peroxide + 2 H+  (peroxisome)
   Genes: QBM89918.1
   KEGG R00388

172. acyl-CoA oxidase (1.3.3.6) (UF00618_X)
   (5Z,8Z,11Z)-tetradecatrienoyl-CoA + dioxygen -> (2E,5Z,8Z,11Z)-tetradecatetraenoyl-CoA + hydrogen peroxide + 2 H+  (peroxisome)
   Genes: QBM89918.1
   KEGG R00388

173. acyl-CoA oxidase (1.3.3.6) (UF00619_X)
   (4Z,7Z)-decadienoyl-CoA + dioxygen -> (2E,4Z,7Z)-decatrienoyl-CoA + hydrogen peroxide + 2 H+  (peroxisome)
   Genes: QBM89918.1
   KEGG R00388

174. 2.4-dienoyl-CoA reductase (NADPH) (1.3.1.34) (UF00588_X)
   (2E,4Z,7Z)-decatrienoyl-CoA + NADPH(4-) + H+ -> (3E,7Z)-decadienoyl-CoA + NADP(3-)  (peroxisome)
   Genes: QBM87462.1
   KEGG R04319

175. Acetaldehyde:NADP+ oxidoreductase(1.2.1.4|1.2.1.5|1.2.1.-) (UF00503_x)
   acetaldehyde + water + NADP(3-) -> acetate + 2 H+ + NADPH(4-)  (peroxisome)
   Genes: QBM88029.1

176. Acetate:CoA ligase (AMP-forming) (6.2.1.1) (UF02268_x)
   acetate + ATP(4-) + coenzyme A(4-) -> acetyl-CoA(4-) + AMP(2-) + diphosphate(3-)  (peroxisome)
   Genes: QBM91038.1

177. Acetyl-CoA:carnitine O-acetyltransferase (2.3.1.7) (UF01044_X)
   acetyl-CoA(4-) + L-carnitine <-> O-acetyl-L-carnitine + coenzyme A(4-)  (peroxisome)
   Genes: QBM88828.1
   KEGG R02396

178. long-chain-fatty-acid:CoA ligase (AMP-forming) (6.2.1.3) (UF02315_X)
   ATP(4-) + coenzyme A(4-) + (3Z)-octenoate -> AMP(2-) + (3Z)-octenoyl-CoA + diphosphate(3-)  (peroxisome)
   Genes: QBM86965.1
   KEGG R00390

179. long-chain-fatty-acid:CoA ligase (AMP-forming) (6.2.1.3) (UF02322_X)
   ATP(4-) + coenzyme A(4-) + (9Z,12Z,15Z)-alpha-linolenate + 2 H+ -> AMP(2-) + (9Z,12Z,15Z)-alpha-linolenoyl-CoA + diphosphate(3-)  (peroxisome)
   Genes: QBM86965.1
   KEGG R00390

180. acyl-CoA oxidase (1.3.3.6) (UF00616_X)
   dioxygen + (9Z,12Z,15Z)-alpha-linolenoyl-CoA -> (2E,9Z,12Z,15Z)-alpha-linolenoyl-CoA + hydrogen peroxide  (peroxisome)
   Genes: QBM89918.1
   KEGG R00388

181. long-chain-fatty-acid:CoA ligase (AMP-forming) (6.2.1.3) (UF02325_X)
   ATP(4-) + coenzyme A(4-) + (9Z,12Z)-linoleate -> AMP(2-) + (9Z,12Z)-linoleoyl-CoA + diphosphate(3-)  (peroxisome)
   Genes: QBM86965.1
   KEGG R00390

182. acyl-CoA oxidase (1.3.3.6) (UF00621_X)
   dioxygen + (9Z,12Z)-linoleoyl-CoA -> (2E,9Z,12Z)-linoleoyl-CoA + hydrogen peroxide + 2 H+  (peroxisome)
   Genes: QBM89918.1
   KEGG R00388

183. long-chain-fatty-acid:CoA ligase (AMP-forming) (6.2.1.3) (UF02328_X)
   ATP(4-) + coenzyme A(4-) + (9Z)-oleate -> AMP(2-) + (9Z)-oleoyl-CoA + diphosphate(3-)  (peroxisome)
   Genes: QBM86965.1
   KEGG R00390

184. acyl-CoA oxidase (1.3.3.6) (UF00659_X)
   dioxygen + (9Z)-oleoyl-CoA -> (2E,9Z)-octadecadienoyl-CoA + hydrogen peroxide + 2 H+  (peroxisome)
   Genes: QBM89918.1
   KEGG R00388

185. long-chain-fatty-acid:CoA ligase (AMP-forming) (6.2.1.3) (UF02331_X)
   ATP(4-) + coenzyme A(4-) + decanoate -> AMP(2-) + decanoyl-CoA + diphosphate(3-)  (peroxisome)
   Genes: QBM86965.1
   KEGG R00390

186. acyl-CoA oxidase (1.3.3.6) (UF00643_X)
   decanoyl-CoA + dioxygen -> (2E)-decenoyl-CoA + hydrogen peroxide  (peroxisome)
   Genes: QBM89918.1
   KEGG R00388

187. long-chain-fatty-acid:CoA ligase (AMP-forming) (6.2.1.3) (UF02335_X)
   ATP(4-) + coenzyme A(4-) + dodecanoate -> AMP(2-) + dodecanoyl-CoA + diphosphate(3-)  (peroxisome)
   Genes: QBM86965.1
   KEGG R00390

188. acyl-CoA oxidase (1.3.3.6) (UF00644_X)
   dodecanoyl-CoA + dioxygen -> (2E)-dodecenoyl-CoA + hydrogen peroxide + 2 H+  (peroxisome)
   Genes: QBM89918.1
   KEGG R00388

189. long-chain-fatty-acid:CoA ligase (AMP-forming) (6.2.1.3) (UF02336_X)
   ATP(4-) + coenzyme A(4-) + tridecanoate -> AMP(2-) + diphosphate(3-) + tridecanoyl-CoA  (peroxisome)
   Genes: QBM86965.1
   KEGG R00390

190. acyl-CoA hydrolase (3.1.2.2|3.1.2.20) (UF01575_X)
   tridecanoyl-CoA + water -> tridecanoate + coenzyme A(4-) + H+  (peroxisome)
   Genes: QBM88311.1 or QBM88310.1
   KEGG R00383

191. long-chain-fatty-acid:CoA ligase (AMP-forming) (6.2.1.3) (UF02337_X)
   ATP(4-) + coenzyme A(4-) + tetradecanoate -> AMP(2-) + diphosphate(3-) + myristoyl-CoA(4-)  (peroxisome)
   Genes: QBM86965.1
   KEGG R00390

192. acyl-CoA oxidase (1.3.3.6) (UF00645_X)
   dioxygen + myristoyl-CoA(4-) -> hydrogen peroxide + (2E)-tetradecenoyl-CoA  (peroxisome)
   Genes: QBM89918.1
   KEGG R00388

193. long-chain-fatty-acid---CoA ligase (6.2.1.3) (UF02339_X)
   ATP(4-) + coenzyme A(4-) + palmitate -> AMP(2-) + palmitoyl-CoA(4-) + diphosphate(3-)  (peroxisome)
   Genes: QBM86965.1
   KEGG R00390

194. acyl-CoA oxidase (1.3.3.6) (UF00646_X)
   dioxygen + palmitoyl-CoA(4-) -> hydrogen peroxide + (2E)-hexadecenoyl-CoA  (peroxisome)
   Genes: QBM89918.1
   KEGG R00388

195. long-chain-fatty-acid---CoA ligase (6.2.1.3) (UF02340_X)
   ATP(4-) + coenzyme A(4-) + (9Z)-hexadecenoate -> AMP(2-) + (9Z)-palmitoleoyl-CoA + diphosphate(3-)  (peroxisome)
   Genes: QBM86965.1
   KEGG R00390

196. acyl-CoA oxidase (1.3.3.6) (UF00663_X)
   (9Z)-palmitoleoyl-CoA + dioxygen -> (2E,9Z)-hexadecadienoyl-CoA + hydrogen peroxide + 2 H+  (peroxisome)
   Genes: QBM89918.1
   KEGG R00388

197. long-chain-fatty-acid---CoA ligase (6.2.1.3) (UF02342_X)
   ATP(4-) + coenzyme A(4-) + stearate -> AMP(2-) + diphosphate(3-) + stearoyl-CoA(4-)  (peroxisome)
   Genes: QBM86965.1
   KEGG R00390

198. acyl-CoA oxidase (1.3.3.6) (UF00647_X)
   dioxygen + stearoyl-CoA(4-) -> hydrogen peroxide + (2E)-octadecenoyl-CoA  (peroxisome)
   Genes: QBM89918.1
   KEGG R00388

199. stearoyl-CoA hydrolase (3.1.2.2|3.1.2.20) (UF01585_X)
   water + stearoyl-CoA(4-) -> coenzyme A(4-) + H+ + stearate  (peroxisome)
   Genes: QBM88311.1 or QBM88310.1
   KEGG R08174|RXN-9624

200. long-chain-fatty-acid---CoA ligase (6.2.1.3) (UF02344_X)
   ATP(4-) + behenate + coenzyme A(4-) -> AMP(2-) + behenoyl-CoA(4-) + diphosphate(3-)  (peroxisome)
   Genes: QBM86965.1
   KEGG R00390

201. acyl-CoA oxidase (1.3.3.6) (UF00641_X)
   behenoyl-CoA(4-) + dioxygen -> (2E)-docosenoyl-CoA + hydrogen peroxide  (peroxisome)
   Genes: QBM89918.1
   KEGG R00388

202. long-chain-fatty-acid---CoA ligase (6.2.1.3) (UF02346_X)
   ATP(4-) + coenzyme A(4-) + cerotate -> AMP(2-) + hexacosanoyl-CoA + diphosphate(3-)  (peroxisome)
   Genes: QBM86965.1
   KEGG R00390

203. acyl-CoA oxidase (1.3.3.6) (UF00648_X)
   hexacosanoyl-CoA + dioxygen -> hydrogen peroxide + (2E)-hexacosenoyl-CoA  (peroxisome)
   Genes: QBM89918.1
   KEGG R00388

204. long-chain-fatty-acid---CoA ligase (6.2.1.3) (UF02348_X)
   ATP(4-) + coenzyme A(4-) + octanoate -> AMP(2-) + octanoyl-CoA(4-) + diphosphate(3-)  (peroxisome)
   Genes: QBM86965.1
   KEGG R00390

205. acyl-CoA oxidase (1.3.3.6) (UF00656_X)
   octanoyl-CoA(4-) + dioxygen -> (2E)-octenoyl-CoA + hydrogen peroxide  (peroxisome)
   Genes: QBM89918.1
   KEGG R00388

206. long-chain-fatty-acid:CoA ligase (AMP-forming) (6.2.1.3) (UF02318_X)
   (9Z)-myristoleate + ATP(4-) + coenzyme A(4-) -> AMP(2-) + (9Z)-tetradecenoyl-CoA + diphosphate(3-)  (peroxisome)
   Genes: QBM86965.1
   KEGG R00390

207. acyl-CoA oxidase (1.3.3.6) (UF00628_X)
   (9Z)-tetradecenoyl-CoA + dioxygen -> (2E,9Z)-tetradecadienoyl-CoA + hydrogen peroxide + 2 H+  (peroxisome)
   Genes: QBM89918.1
   KEGG R00388

208. long-chain-fatty-acid:CoA ligase (AMP-forming) (6.2.1.3) (UF02332_X)
   (10E)-heptadecenoate + ATP(4-) + coenzyme A(4-) -> (10E)-heptadecenoyl-CoA + AMP(2-) + diphosphate(3-)  (peroxisome)
   Genes: QBM86965.1
   KEGG R00390

209. acyl-CoA oxidase (1.3.3.6) (UF00632_X)
   (10E)-heptadecenoyl-CoA + dioxygen -> (2E,10E)-heptadecadienoyl-CoA + hydrogen peroxide  (peroxisome)
   Genes: QBM89918.1
   KEGG R00388

210. long-chain-fatty-acid:CoA ligase (AMP-forming) (6.2.1.3) (UF02333_X)
   (10Z)-heptadecenoate + ATP(4-) + coenzyme A(4-) -> (10Z)-heptadecenoyl-CoA + AMP(2-) + diphosphate(3-)  (peroxisome)
   Genes: QBM86965.1
   KEGG R00390

211. acyl-CoA oxidase (1.3.3.6) (UF00633_X)
   (10Z)-heptadecenoyl-CoA + dioxygen -> (2E,10Z)-heptadecadienoyl-CoA + hydrogen peroxide  (peroxisome)
   Genes: QBM89918.1
   KEGG R00388

212. long-chain-fatty-acid---CoA ligase (6.2.1.3) (UF02341_X)
   heptadecanoate + ATP(4-) + coenzyme A(4-) -> AMP(2-) + heptadecanoyl-CoA + diphosphate(3-)  (peroxisome)
   Genes: QBM86965.1
   KEGG R00390

213. acyl-CoA oxidase (1.3.3.6) (UF00655_X)
   heptadecanoyl-CoA + dioxygen -> (2E)-heptadecenoyl-CoA + hydrogen peroxide  (peroxisome)
   Genes: QBM89918.1
   KEGG R00388

214. long-chain-fatty-acid---CoA ligase (6.2.1.3) (UF02343_X)
   arachidate + ATP(4-) + coenzyme A(4-) -> AMP(2-) + icosanoyl-CoA(4-) + diphosphate(3-)  (peroxisome)
   Genes: QBM86965.1
   KEGG R00390

215. acyl-CoA oxidase (1.3.3.6) (UF00640_X)
   icosanoyl-CoA(4-) + dioxygen -> (2E)-icosenoyl-CoA + hydrogen peroxide  (peroxisome)
   Genes: QBM89918.1
   KEGG R00388

216. long-chain-fatty-acid---CoA ligase (6.2.1.3) (UF02345_X)
   lignocerate + ATP(4-) + coenzyme A(4-) -> AMP(2-) + diphosphate(3-) + tetracosanoyl-CoA  (peroxisome)
   Genes: QBM86965.1
   KEGG R00390

217. acyl-CoA oxidase (1.3.3.6) (UF00642_X)
   dioxygen + tetracosanoyl-CoA -> hydrogen peroxide + (2E)-tetracosenoyl-CoA  (peroxisome)
   Genes: QBM89918.1
   KEGG R00388

218. long-chain-fatty-acid---CoA ligase (6.2.1.3) (UF02347_X)
   heptanoate + ATP(4-) + coenzyme A(4-) -> AMP(2-) + heptanoyl-CoA + diphosphate(3-)  (peroxisome)
   Genes: QBM86965.1
   KEGG R00390

219. acyl-CoA oxidase (1.3.3.6) (UF00650_X)
   heptanoyl-CoA + dioxygen -> (2E)-heptenoyl-CoA + hydrogen peroxide + 2 H+  (peroxisome)
   Genes: QBM89918.1
   KEGG R00388

220. long-chain-fatty-acid---CoA ligase (6.2.1.3) (UF02349_X)
   nonanoate + ATP(4-) + coenzyme A(4-) -> AMP(2-) + nonanoyl-CoA + diphosphate(3-)  (peroxisome)
   Genes: QBM86965.1
   KEGG R00390

221. acyl-CoA oxidase (1.3.3.6) (UF00651_X)
   nonanoyl-CoA + dioxygen -> (2E)-nonenoyl-CoA + hydrogen peroxide  (peroxisome)
   Genes: QBM89918.1
   KEGG R00388

222. (2.3.1.7) (UF02876_X)
   L-carnitine + propionyl-CoA(4-) <-> O-propanoylcarnitine + coenzyme A(4-)  (peroxisome)
   Genes: QBM88828.1
   KEGG RXN-18367

223. acyl-CoA oxidase (1.3.3.6) (UF00653_X)
   dioxygen + tridecanoyl-CoA -> (2E)-tridecenoyl-CoA + hydrogen peroxide + 2 H+  (peroxisome)
   Genes: QBM89918.1
   KEGG R00388

224. 2.4-dienoyl-CoA reductase (NADPH) (1.3.1.34) (UF00584_X)
   (2E,4Z,8Z)-tetradecatrienoyl-CoA + NADPH(4-) + H+ -> (3E,8Z)-tetradecadienoyl-CoA + NADP(3-)  (peroxisome)
   Genes: QBM87462.1
   KEGG R04319

225. 2.4-dienoyl-CoA reductase (NADPH) (1.3.1.34) (UF00587_X)
   (2E,4Z)-decadienoyl-CoA + NADPH(4-) + H+ -> (3E)-decenoyl-CoA + NADP(3-)  (peroxisome)
   Genes: QBM87462.1
   KEGG R04319

226. 2.4-dienoyl-CoA reductase (NADPH) (1.3.1.34) (UF00590_X)
   (2E,4Z)-dodecadienoyl-CoA + NADPH(4-) + 3 H+ -> (3E)-dodecenoyl-CoA + NADP(3-)  (peroxisome)
   Genes: QBM87462.1
   KEGG R04319

227. 2.4-dienoyl-CoA reductase (NADPH) (1.3.1.34) (UF00592_X)
   (2E,4Z)-octadienoyl-CoA + NADPH(4-) + H+ -> (3E)-octenoyl-CoA + NADP(3-)  (peroxisome)
   Genes: QBM87462.1
   KEGG R04319

228. 2.4-dienoyl-CoA reductase (NADPH) (1.3.1.34) (UF00594_X)
   (2E,4Z,8Z,11Z)-tetradecatetraenoyl-CoA + NADPH(4-) + H+ -> (3E,8Z,11Z)-tetradecatrienoyl-CoA + NADP(3-)  (peroxisome)
   Genes: QBM87462.1
   KEGG R04319

229. 2.4-dienoyl-CoA reductase (NADPH) (1.3.1.34) (UF00598_X)
   (2E,4Z)-tetradecadienoyl-CoA + NADPH(4-) + H+ -> (3E)-tetradecenoyl-CoA + NADP(3-)  (peroxisome)
   Genes: QBM87462.1
   KEGG R04319

230. 4-Hydroxyphenylacetaldehyde:NADP+ oxidoreductase (1.2.1.5) (UF00521_x)
   (4-hydroxyphenyl)acetate + 2 H+ + NADPH(4-) -> (4-hydroxyphenyl)acetaldehyde + water + NADP(3-)  (peroxisome)
   Genes: QBM88029.1

231. 4-Hydroxyphenylacetaldehyde:NAD+ oxidoreductase (1.2.1.5|1.2.1.29|1.2.1.53) (UF00523_x)
   (4-hydroxyphenyl)acetaldehyde + water + NAD(1-) -> (4-hydroxyphenyl)acetate + 2 H+ + NADH(2-)  (peroxisome)
   Genes: QBM88029.1

232. alcohol dehydrogenase (1.1.1.-) (UF00005_x)
   4-hydroxybenzaldehyde + NADH(2-) + H+ -> 4-hydroxybenzyl alcohol + NAD(1-)  (peroxisome)

233. (1.2.3.-) (UF00543_x)
   4-hydroxybenzyl alcohol + dioxygen -> 4-hydroxybenzaldehyde + hydrogen peroxide  (peroxisome)

234. Acetaldehyde:NAD+ oxidoreductase (1.2.1.3|1.2.1.5) (UF00495_x)
   acetaldehyde + water + NAD(1-) -> acetate + 2 H+ + NADH(2-)  (peroxisome)
   Genes: QBM88029.1

235. Phenylacetaldehyde:NAD+ oxidoreductase (1.2.1.5|1.2.1.39) (UF00524_x)
   water + NAD(1-) + phenylacetaldehyde -> 2 H+ + NADH(2-) + phenylacetate  (peroxisome)
   Genes: QBM88029.1

236. Aldehyde:NADP+ oxidoreductase (1.2.1.5) (UF00522_x)
   2 H+ + NADPH(4-) + phenylacetate -> water + NADP(3-) + phenylacetaldehyde  (peroxisome)
   Genes: QBM88029.1

237. glutathione:NADP+ oxidoreductase (1.8.1.7) (UF00812_x)
   oxidized glutathione + H+ + NADPH(4-) -> 2 reduced glutathione + NADP(3-)  (peroxisome)
   Genes: QBM88174.1

238. glutathione:hydrogen-peroxide oxidoreductase (1.11.1.9) (UF00317_x)
   2 reduced glutathione + hydrogen peroxide -> oxidized glutathione + 2 water  (peroxisome)
   Genes: QBM87822.1 or QBM87820.1

239. 2.4-dienoyl-CoA reductase (NADPH) (1.3.1.34) (UF00596_X)
   (2E,4Z)-undecadienoyl-CoA + NADPH(4-) + H+ -> (3E)-undecenoyl-CoA + NADP(3-)  (peroxisome)
   Genes: QBM87462.1
   KEGG R04319

240. acyl-CoA oxidase (1.3.3.6) (UF00620_X)
   (5Z)-octenoyl-CoA + dioxygen -> (2E,5Z)-octadienoyl-CoA + hydrogen peroxide  (peroxisome)
   Genes: QBM89918.1
   KEGG R00388

241. acyl-CoA oxidase (1.3.3.6) (UF00622_X)
   (7Z,10Z)-hexadecadienoyl-CoA + dioxygen -> (2E,7Z,10Z)-hexadecatrienoyl-CoA + hydrogen peroxide + 2 H+  (peroxisome)
   Genes: QBM89918.1
   KEGG R00388

242. acyl-CoA oxidase (1.3.3.6) (UF00623_X)
   (5Z,8Z)-tetradecadienoyl-CoA + dioxygen -> (2E,5Z,8Z)-tetradecatrienoyl-CoA + hydrogen peroxide + 2 H+  (peroxisome)
   Genes: QBM89918.1
   KEGG R00388

243. acyl-CoA oxidase (1.3.3.6) (UF00624_X)
   (6Z)-dodecenoyl-CoA + dioxygen + 2 H+ -> (2E,6Z)-dodecadienoyl-CoA + hydrogen peroxide  (peroxisome)
   Genes: QBM89918.1
   KEGG R00388

244. acyl-CoA oxidase (1.3.3.6) (UF00625_X)
   (6Z,9Z)-dodecadienoyl-CoA + dioxygen + 2 H+ -> (2E,6Z,9Z)-dodecatrienoyl-CoA + hydrogen peroxide  (peroxisome)
   Genes: QBM89918.1
   KEGG R00388

245. acyl-CoA oxidase (1.3.3.6) (UF00631_X)
   (4Z)-decenoyl-CoA + dioxygen -> (2E,4Z)-decadienoyl-CoA + hydrogen peroxide  (peroxisome)
   Genes: QBM89918.1
   KEGG R00388

246. acyl-CoA oxidase (1.3.3.6) (UF00636_X)
   (5Z)-dodecenoyl-CoA + dioxygen -> (2E,5Z)-dodecadienoyl-CoA + hydrogen peroxide + 2 H+  (peroxisome)
   Genes: QBM89918.1
   KEGG R00388

247. acyl-CoA oxidase (1.3.3.6) (UF00639_X)
   (7Z)-tetradecenoyl-CoA + 2 H+ + dioxygen -> (2E,7Z)-tetradecadienoyl-CoA + hydrogen peroxide  (peroxisome)
   Genes: QBM89918.1
   KEGG R00388

248. acyl-CoA oxidase (1.3.3.6) (UF00657_X)
   hexanoyl-CoA(4-) + dioxygen -> (2E)-hexenoyl-CoA + hydrogen peroxide  (peroxisome)
   Genes: QBM89918.1
   KEGG R00388

249. acyl-CoA oxidase (1.3.3.6) (UF00658_X)
   butyryl-CoA(4-) + dioxygen -> (2E)-crotonoyl-CoA + hydrogen peroxide  (peroxisome)
   Genes: QBM89918.1
   KEGG R00388

250. acyl-CoA oxidase (1.3.3.6) (UF00660_X)
   (7Z)-hexadecenoyl-CoA + dioxygen -> (2E,7Z)-hexadecadienoyl-CoA + hydrogen peroxide + 2 H+  (peroxisome)
   Genes: QBM89918.1
   KEGG R00388

251. acyl-CoA oxidase (1.3.3.6) (UF00661_X)
   (5Z)-tetradecenoyl-CoA + dioxygen -> (2E,5Z)-tetradecadienoyl-CoA + hydrogen peroxide + 2 H+  (peroxisome)
   Genes: QBM89918.1
   KEGG R00388

252. acyl-[acyl-carrier-protein]:malonyl-[acyl-carrier-protein] C-acyltransferase (decarboxylating) (2.3.1.41) (UF01026_R), EC 2.3.1.85, 2.3.1.86, 2.3.1.179, 2.3.1.-
   malonyl-CoA(5-) + stearoyl-CoA(4-) + H+ -> 3-oxo-icosanoyl-CoA(4-) + carbon dioxide + coenzyme A(4-)  (endoplasmic reticulum)
   Genes: QBM87649.1 or QBM86190.1
   KEGG R02768

253. beta-ketoacyl-[acyl-carrier-protein] synthase I (2.3.1.41) (UF01029_C), EC 2.3.1.85, 2.3.1.86, 2.3.1.179, 2.3.1.-
   malonate-methylester-[acp] + malonyl-[acp] -> holo-[acp] + 3-ketoglutarate-methylester-[acp]  (cytosol)
   Genes: QBM87649.1 or QBM86190.1
   KEGG R02768

254. mannosyl transferase (2.4.1.-) (UF01078_C)
   dolichyl D-mannosyl phosphate + H+ -> dolichyl phosphate + (1->4)-beta-D-mannan  (cytosol)

255. artificial (UF02409_C)
   6.1736 (1->4)-beta-D-mannan -> mannan 1 g  (cytosol)

256. BIOMASS reaction (BIOMASS)
   0.253 (1->3)-beta-D-glucan 1 g [cytosol] + 0.048 ash 1 g [cytosol] + 60 ATP(4-) [cytosol] + 0.01 chitin 1 g [cytosol] + 0.005 DNA 1 g [cytosol] + 0.1 glycogen 1 g [cytosol] + 60 water [cytosol] + 0.07 mannan 1 g [cytosol] + 0.04 phospholipid 1 g [cytosol] + 0.4 protein [cytosol] + 0.058 RNA 1 g [cytosol] + 0.001 sterol [endoplasmic reticulum] + 0.015 Trehalose 1 g [cytosol] + 0.0001 thiamine(+) triphosphate(4-) [cytosol] + 0.0001 riboflavin(1-) [cytosol] + 0.0001 biotinate [cytosol] + 0.0001 coenzyme A(4-) [cytosol] + 0.0001 (6S)-5,6,7,8-tetrahydrofolate [cytosol] -> 60 ADP(3-) [cytosol] + biomass 1 gDCW [cytosol] + 60 H+ [cytosol] + 60 hydrogenphosphate [cytosol]

257. (2.4.1.11) (UF01093_C)
   water + UDP-D-glucose(2-) -> Glycogen C6H10O5 + H+ + UDP(3-)  (cytosol)
   Genes: QBM89187.1

258. (2.4.1.1) (UF01092_C)
   Glycogen C6H10O5 + hydrogenphosphate -> alpha-D-glucose 1-phosphate(2-)  (cytosol)
   Genes: QBM87766.1

259. (3.2.1.3) (UF01729_C)
   Glycogen C6H10O5 + water -> alpha-D-glucose  (cytosol)
   Genes: QBM86077.1

260. dATP:D-glucose 6-phosphotransferase (2.7.1.1) (UF01265_C)
   dATP(4-) + alpha-D-glucose -> dADP(3-) + alpha-D-glucose 6-phosphate(2-) + H+  (cytosol)
   Genes: QBM90772.1
   KEGG R01139

261. glycosidase (3.2.1.-) (UF01713_C)
   salicin + water <-> salicyl alcohol + alpha-D-glucose  (cytosol)

262. artificial (UF02408_C)
   5.5507 Glycogen C6H10O5 -> glycogen 1 g  (cytosol)

263. (2.7.1.40) (UF01345_C)
   H+ + phosphonatoenolpyruvate + UDP(3-) -> pyruvate + UTP(4-)  (cytosol)
   Genes: QBM89922.1

264. (R)-2-hydroxyglutarate:pyruvate oxidoreductase [(R)-lactate-forming] (1.1.99.40) (UF00309_C)
   (R)-2-hydroxyglutarate + pyruvate -> 2-oxoglutarate + (R)-lactate  (cytosol)
   Genes: QBM86948.1
   KEGG R11593

265. ATP:D-fructose-6-phosphate 1-phosphotransferase (2.7.1.11) (UF01282_C)
   beta-D-fructofuranose 6-phosphate(2-) + UTP(4-) -> beta-D-fructofuranose 1,6-bisphosphate(4-) + H+ + UDP(3-)  (cytosol)
   Genes: QBM90342.1
   KEGG R00769

266. (2.7.1.11) (UF01287_C)
   sedoheptulose 7-phosphate(2-) + UTP(4-) -> H+ + sedoheptulose 1,7-bisphosphate(4-) + UDP(3-)  (cytosol)
   Genes: QBM90342.1

267. Uridine triphosphate:AMP phosphotransferase  (2.7.4.10) (UF01409_C)
   AMP(2-) + UTP(4-) -> ADP(3-) + UDP(3-)  (cytosol)
   Genes: QBM86655.1
   KEGG R00157

268. (2.7.4.3) (UF01422_C)
   UMP(2-) + UTP(4-) -> 2 UDP(3-)  (cytosol)
   Genes: QBM90712.1

269. artificial (UF02414_C)
   0.716 ATP(4-) + 0.697 CTP(4-) + 0.718 GTP(4-) + water + 3.064 H+ + 0.934 UTP(4-) -> 3.064 diphosphate(3-) + RNA 1 g  (cytosol)

270. Glycogen synthase (2.4.1.11) (UF01094_C)
   water + UDP-D-glucose(2-) -> (1,4-alpha-D-glucosyl)n + H+ + UDP(3-)  (cytosol)
   Genes: QBM89187.1

271. (2.4.1.18) (UF01104_C)
   (1,4-alpha-D-glucosyl)n -> Glycogen C6H10O5  (cytosol)
   Genes: QBM88055.1
   KEGG R06186, GLYCOGEN-BRANCH-RXN

272. (2.4.2.-|4.1.3.-) (UF01113_C)
   L-glutamine zwitterion + 5-[(5-phospho-1-deoxy-D-ribulos-1-ylimino)methylamino]-1-(5-phospho-beta-D-ribosyl)imidazole-4-carboxamide(4-) -> 5-amino-1-(5-phospho-D-ribosyl)imidazole-4-carboxamide(2-) + D-erythro-1-(imidazol-4-yl)glycerol 3-phosphate(2-) + L-glutamate + H+  (cytosol)

273. N2-Acetyl-L-ornithine:L-glutamate N-acetyltransferase (2.3.1.35) (UF00991_c)
   N(2)-acetyl-L-ornithine zwitterion + L-glutamate -> N-acetyl-L-glutamate(2-) + L-ornithinium(1+)  (cytosol)
   Genes: QBM86190.1

274. ATP:N-acetyl-L-glutamate 5-phosphotransferase (2.7.2.8) (UF01407_c)
   N-acetyl-L-glutamate(2-) + ATP(4-) -> N-acetyl-L-glutamyl 5-phosphate + ADP(3-)  (cytosol)
   Genes: QBM89819.1

275. N-acetyl-L-glutamate-5-semialdehyde:NADP+ 5-oxidoreductase (phosphrylating) (1.2.1.38) (UF00501_c)
   N-acetyl-L-glutamyl 5-phosphate + 2 H+ + NADPH(4-) -> N-acetyl-L-glutamate 5-semialdehyde + NADP(3-) + hydrogenphosphate  (cytosol)
   Genes: QBM88029.1

276. N2-Acetyl-L-ornithine:2-oxoglutarate aminotransferase (2.6.1.11) (UF01200_c)
   N-acetyl-L-glutamate 5-semialdehyde + L-glutamate -> N(2)-acetyl-L-ornithine zwitterion + 2-oxoglutarate + H+  (cytosol)
   Genes: QBM89466.1

277. geranylgeranyl-diphosphate:geranylgeranyl-diphosphate geranylgeranyltransferase (15-cis-phytoene forming) (2.5.1.32) (UF01160_C)
   2 geranylgeranyl diphosphate(3-) -> 15-cis-phytoene + 2 diphosphate(3-)  (cytosol)
   Genes: QBM89324.1
   KEGG R10177

278. chorismate:L-glutamine aminotransferase (second step) (2.6.1.85) (UF01242_C)
   4-amino-4-deoxychorismate(1-) + water -> chorismate(2-) + ammonium  (cytosol)
   Genes: QBM89480.1
   KEGG R05552

279. ATP:Sedoheptulose 7-phosphate 1-phosphotransferase (2.7.1.11) (UF01280_C)
   CTP(4-) + sedoheptulose 7-phosphate(2-) -> CDP(3-) + H+ + sedoheptulose 1,7-bisphosphate(4-)  (cytosol)
   Genes: QBM90342.1

280. (3.6.1.5) (UF01339_C)
   dATP(4-) + 2 water -> dAMP(2-) + 2 H+ + 2 diphosphate(3-)  (cytosol)
   Genes: QBM90410.1
   KEGG RXN-14195

281. adenylate kinase (2.7.4.3) (UF01425_C)
   dAMP(2-) + dATP(4-) -> 2 dADP(3-)  (cytosol)
   Genes: QBM90712.1

282. (2.7.8.-) (UF01483_M)
   CDP-diacylglycerol(2-) + phosphatidylglycerol(1-) -> cardiolipin(2-) + CMP(2-) + H+  (mitochondrion)

283. artificial (UF02423_M)
   cardiolipin(2-) + 2 H+ -> 1.3746 cardiolipin 1 g (monounsaturated)  (mitochondrion)

284. sterol estarase (3.1.1.13) (UF01515_L)
   episterol ester + water -> 9xi-episterol + fatty acid  (lipid particle)
   Genes: QBM87197.1
   KEGG R02115

285. sterol estarase (3.1.1.13) (UF01516_L)
   ergosteryl ester + water -> ergosterol + fatty acid  (lipid particle)
   Genes: QBM87197.1
   KEGG R02115

286. sterol estarase (3.1.1.13) (UF01517_L)
   fecosterol ester + water -> fatty acid + fecosterol  (lipid particle)
   Genes: QBM87197.1
   KEGG R02115

287. sterol estarase (3.1.1.13) (UF01518_L)
   water + lanosteryl ester -> fatty acid + lanosterol  (lipid particle)
   Genes: QBM87197.1
   KEGG R02115

288. sterol estarase (3.1.1.13) (UF01520_L)
   water + zymosterol ester -> fatty acid + zymosterol  (lipid particle)
   Genes: QBM87197.1
   KEGG R02115

289. phosphatidylcholine acylhydrolase (3.1.1.4|3.1.1.5) (UF01535_C), EC 3.1.1.32
   2 water + 1,2-diacyl-sn-glycero-3-phosphocholine -> 2 fatty acid + sn-glycero-3-phosphocholine + H+  (cytosol)
   Genes: QBM89997.1 or QBM90472.1
   KEGG R01309

290. artificial (UF02449_C)
   fatty acid -> 0.1533 palmitate + 0.5665 (9Z)-hexadecenoate + 0.0184 stearate + 0.2503 (9Z)-oleate + 0.0115 tetradecanoate  (cytosol)

291. long-chain-fatty-acid---CoA ligase (6.2.1.3) (UF02340_C)
   ATP(4-) + coenzyme A(4-) + (9Z)-hexadecenoate -> AMP(2-) + (9Z)-palmitoleoyl-CoA + diphosphate(3-)  (cytosol)
   Genes: QBM86965.1
   KEGG R00390

292. palmitoyl-CoA hydrolase (3.1.2.2|3.1.2.20) (UF01589_C)
   water + (9Z)-palmitoleoyl-CoA -> coenzyme A(4-) + H+ + (9Z)-hexadecenoate  (cytosol)
   Genes: QBM88311.1 or QBM88310.1
   KEGG R01274|RXN-10662

293. Acetyl-CoA:carnitine O-acetyltransferase (2.3.1.7) (UF01044_C)
   acetyl-CoA(4-) + L-carnitine <-> O-acetyl-L-carnitine + coenzyme A(4-)  (cytosol)
   Genes: QBM88828.1
   KEGG R02396

294. medium-chain acyl-CoA ligase (6.2.1.1|6.2.1.2) (UF02299_C)
   ATP(4-) + coenzyme A(4-) + hexanoate -> AMP(2-) + hexanoyl-CoA(4-) + diphosphate(3-)  (cytosol)
   Genes: QBM91038.1
   KEGG R00235|R00389

295. 5'-nucleotidase (UF01644_C), EC 3.1.3.5, 3.1.3.99
   AMP(2-) + water -> adenosine + hydrogenphosphate  (cytosol)
   Genes: QBM87344.1
   KEGG R07297

296. purine-nucleoside phosphorylase (2.4.2.1) (UF01115_C)
   adenosine + hydrogenphosphate <-> adenine + alpha-D-ribose 1-phosphate(2-)  (cytosol)
   Genes: QBM86615.1
   KEGG R08368

297. acyl-CoA hydrolase (3.1.2.2|3.1.2.20) (UF01594_C)
   water + hexanoyl-CoA(4-) -> coenzyme A(4-) + H+ + hexanoate  (cytosol)
   Genes: QBM88311.1 or QBM88310.1
   KEGG R00383

298. long-chain-fatty-acid:CoA ligase (AMP-forming) (6.2.1.3) (UF02325_C)
   ATP(4-) + coenzyme A(4-) + (9Z,12Z)-linoleate -> AMP(2-) + (9Z,12Z)-linoleoyl-CoA + diphosphate(3-)  (cytosol)
   Genes: QBM86965.1
   KEGG R00390

299. acyl-CoA thioesterase (3.1.2.2|3.1.2.20) (UF01592_C)
   water + (9Z,12Z)-linoleoyl-CoA -> coenzyme A(4-) + H+ + (9Z,12Z)-linoleate  (cytosol)
   Genes: QBM88311.1 or QBM88310.1
   KEGG R01274|LINOLEOYL-RXN

300. long-chain-fatty-acid:CoA ligase (AMP-forming) (6.2.1.3) (UF02328_C)
   ATP(4-) + coenzyme A(4-) + (9Z)-oleate -> AMP(2-) + (9Z)-oleoyl-CoA + diphosphate(3-)  (cytosol)
   Genes: QBM86965.1
   KEGG R00390

301. oleoyl-CoA hydrolase (3.1.2.2|3.1.2.20) (UF01591_C)
   water + (9Z)-oleoyl-CoA -> coenzyme A(4-) + (9Z)-oleate + H+  (cytosol)
   Genes: QBM88311.1 or QBM88310.1
   KEGG R08176|RXN-9666

302. medium-chain acyl-CoA ligase (6.2.1.1|6.2.1.2) (UF02329_C)
   ATP(4-) + butyrate + coenzyme A(4-) -> AMP(2-) + butyryl-CoA(4-) + diphosphate(3-)  (cytosol)
   Genes: QBM91038.1
   KEGG R00235|R00389

303. acyl-CoA hydrolase (3.1.2.2|3.1.2.20) (UF01593_C)
   water + butyryl-CoA(4-) -> coenzyme A(4-) + H+ + butyrate  (cytosol)
   Genes: QBM88311.1 or QBM88310.1
   KEGG R00383

304. long-chain-fatty-acid:CoA ligase (AMP-forming) (6.2.1.3) (UF02331_C)
   ATP(4-) + coenzyme A(4-) + decanoate -> AMP(2-) + decanoyl-CoA + diphosphate(3-)  (cytosol)
   Genes: QBM86965.1
   KEGG R00390

305. acyl-CoA hydrolase (3.1.2.2|3.1.2.20) (UF01565_C)
   water + decanoyl-CoA -> coenzyme A(4-) + H+ + decanoate  (cytosol)
   Genes: QBM88311.1 or QBM88310.1
   KEGG R00383

306. long-chain-fatty-acid:CoA ligase (AMP-forming) (6.2.1.3) (UF02334_C)
   ATP(4-) + coenzyme A(4-) + undecanoate -> AMP(2-) + diphosphate(3-) + undecanoyl-CoA + 2 H+  (cytosol)
   Genes: QBM86965.1
   KEGG R00390

307. acyl-CoA hydrolase (3.1.2.2|3.1.2.20) (UF01580_C)
   undecanoyl-CoA + water + H+ -> undecanoate + coenzyme A(4-)  (cytosol)
   Genes: QBM88311.1 or QBM88310.1
   KEGG R00383

308. long-chain-fatty-acid:CoA ligase (AMP-forming) (6.2.1.3) (UF02335_C)
   ATP(4-) + coenzyme A(4-) + dodecanoate -> AMP(2-) + dodecanoyl-CoA + diphosphate(3-)  (cytosol)
   Genes: QBM86965.1
   KEGG R00390

309. acyl-CoA hydrolase (3.1.2.2|3.1.2.19|3.1.2.20) (UF01582_C)
   water + dodecanoyl-CoA -> coenzyme A(4-) + H+ + dodecanoate  (cytosol)
   Genes: QBM88311.1 or QBM88310.1
   KEGG R00383|RXN-9627

310. long-chain-fatty-acid:CoA ligase (AMP-forming) (6.2.1.3) (UF02337_C)
   ATP(4-) + coenzyme A(4-) + tetradecanoate -> AMP(2-) + diphosphate(3-) + myristoyl-CoA(4-)  (cytosol)
   Genes: QBM86965.1
   KEGG R00390

311. acetyl-CoA transferase (2.8.3.-)_1_1_1_1_1_1_1_1_1_1_0_0_0_0_0_0_0_0_0_0 (UF01497_C)
   acetate + myristoyl-CoA(4-) <-> acetyl-CoA(4-) + tetradecanoate  (cytosol)

312. (2.3.1.-) (UF00871_C)
   acetyl-CoA(4-) + L-lysinium -> N(6)-acetyl-L-lysine + coenzyme A(4-) + H+  (cytosol)

313. lysyl oxidase (3.5.1.98) (UF01783_C)
   N(6)-acetyl-L-lysine + water <-> acetate + L-lysinium  (cytosol)
   Genes: QBM85534.1

314. long-chain-fatty-acid---CoA ligase (6.2.1.3) (UF02339_C)
   ATP(4-) + coenzyme A(4-) + palmitate -> AMP(2-) + palmitoyl-CoA(4-) + diphosphate(3-)  (cytosol)
   Genes: QBM86965.1
   KEGG R00390

315. artificial (UF02397_C)
   0.5665 (9Z)-palmitoleoyl-CoA + 0.2503 (9Z)-oleoyl-CoA + 0.1533 palmitoyl-CoA(4-) + 0.0184 stearoyl-CoA(4-) + 0.0115 myristoyl-CoA(4-) -> acyl-CoA  (cytosol)

316. long-chain-fatty-acid---CoA ligase (6.2.1.3) (UF02342_C)
   ATP(4-) + coenzyme A(4-) + stearate -> AMP(2-) + diphosphate(3-) + stearoyl-CoA(4-)  (cytosol)
   Genes: QBM86965.1
   KEGG R00390

317. long-chain-fatty-acid---CoA ligase (6.2.1.3) (UF02345_C)
   ATP(4-) + coenzyme A(4-) + lignocerate -> AMP(2-) + diphosphate(3-) + tetracosanoyl-CoA  (cytosol)
   Genes: QBM86965.1
   KEGG R00390

318. (3.1.2.-) 0 0 0 0 0 0 0 0 0 0 0 0 0 0 0 (UF01547_C)
   water + tetracosanoyl-CoA -> coenzyme A(4-) + H+ + lignocerate  (cytosol)

319. long-chain-fatty-acid---CoA ligase (6.2.1.3) (UF02347_C)
   ATP(4-) + coenzyme A(4-) + heptanoate -> AMP(2-) + heptanoyl-CoA + diphosphate(3-)  (cytosol)
   Genes: QBM86965.1
   KEGG R00390